A KEGG organism pathway
Organism: Ehrlichia chaffeensis Arkansas (Prokaryotes > Bacteria > Alphaproteobacteria > Ehrlichia)
Derived from the reference map by orthology, which does not show that the pathway is active here.

Reaction sequence 1:
(1) L-Glutamate => gamma-L-Glutamyl-L-cysteine. ATP + L-Glutamate + L-Cysteine <=> ADP + Orthophosphate + gamma-L-Glutamyl-L-cysteine (R00894, EC 6.3.2.2). Catalysed by glutamate---cysteine ligase: gshA (ECH_0125).
(2) gamma-L-Glutamyl-L-cysteine => Glutathione. ATP + gamma-L-Glutamyl-L-cysteine + Glycine <=> ADP + Orthophosphate + Glutathione (R00497, EC 6.3.2.3). Catalysed by glutathione synthase: gshB (ECH_0336).

Further reactions:
- Cys-Gly => Glycine + L-Cysteine. Cys-Gly + H2O <=> L-Cysteine + Glycine (R00899, EC 3.4.11.1). Catalysed by leucyl aminopeptidase: pepA (ECH_0369).
- RX + Glutathione => R-S-Glutathione. RX + Glutathione <=> Halide + R-S-Glutathione (R03522, EC 2.5.1.18). Catalysed by glutathione S-transferase: ECH_0847.
- R-S-Cysteinylglycine => S-Substituted L-cysteine + Glycine. R-S-Cysteinylglycine + H2O <=> S-Substituted L-cysteine + Glycine (R04951, EC 3.4.11.1). Catalysed by leucyl aminopeptidase: pepA.
- NADP+ => NADPH. Isocitrate + NADP+ <=> 2-Oxoglutarate + CO2 + NADPH + H+ (R00267, EC 1.1.1.42). Catalysed by isocitrate dehydrogenase: ECH_1114.

This pathway is Glutathione metabolism - Ehrlichia chaffeensis Arkansas.
KEGG pathway ech00480
Class: Metabolism > Metabolism of other amino acids

Modules complete in this genome:
- Glutathione biosynthesis, glutamate => glutathione (M00118)
